One subsystem of CreolePotato (oquinterol/GEMs-Phureja-Creole), a genome-scale metabolic model of an organism or community that the file does not name: 10 reactions and 6 genes.
The model file names no subsystems; reactions are grouped by the subsystem or pathway that their identifiers have in BiGG, VMH, KEGG or MetaCyc, so a group may be only a fragment of its pathway.

1. 1-(5-Phospho-D-ribosyl)-ATP:pyrophosphate phosphoribosyl-transferase, EC 2.4.2.17
   PPi + H+ + Phosphoribosyl-ATP ⇌ ATP + PRPP  (d0)

2. 5-Amino-2-oxopentanoate:2-oxoglutarate aminotransferase, EC 2.6.1.9
   2-Oxoglutarate + L-histidinol-phosphate ⇌ L-Glutamate + imidazole acetol-phosphate  (d0)
   Genes: HPA1 [g182592.t1] or HPA1 [g183190.t1] or HPA1 [g48991.t1]

3. Imidazole-glycerol-3-phosphate synthase, EC 2.4.2.-, 4.1.3.-, 4.3.2.10
   2 L-Glutamate + 4 H+ + 2 D-erythro-imidazol-glycerol-phosphate + 2 AICAR ⇌ 2 L-Glutamine + 2 phosphoribulosylformimino-AICAR-phosphate  (d0)

4. N-(5'-Phospho-D-ribosylformimino)-5-amino-1-, EC 5.3.1.16
   2 H+ + 2 phosphoribosylformiminoaicar-phosphate ⇌ 2 phosphoribulosylformimino-AICAR-phosphate  (d0)
   Genes: g86952.t1

5. D-erythro-1-(Imidazol-4-yl)glycerol 3-phosphate hydro-lyase, EC 4.2.1.19
   D-erythro-imidazol-glycerol-phosphate ⇌ H2O + imidazole acetol-phosphate  (d0)
   Genes: g158425.t1

6. Phosphoribosyl-ATP pyrophosphohydrolase, EC 3.6.1.31
   H2O + Phosphoribosyl-ATP ⇌ PPi + 2 H+ + Phosphoribosyl-AMP  (d0)

7. 1-(5-phospho-D-ribosyl)-AMP 1,6-hydrolase, EC 3.5.4.19
   H2O + Phosphoribosyl-AMP ⇌ phosphoribosylformiminoaicar-phosphate  (d0)

8. HISTIDPHOS-RXN, EC 3.1.3.15
   H2O + L-histidinol-phosphate ⇌ Phosphate + L-Histidinol  (d0)
   Genes: g177775.t1 or g24350.t1

9. L-Histidinol:NAD+ oxidoreductase, EC 1.1.1.23
   NAD + L-Histidinol ⇌ NADH + H+ + L-Histidinal  (d0)
   Genes: HDH [g32029.t1] or HDH [g32031.t1]

10. L-Histidinal:NAD+ oxidoreductase, EC 1.1.1.23
   H2O + NAD + L-Histidinal ⇌ NADH + 2 H+ + L-Histidine  (d0)
   Genes: HDH [g32029.t1] or HDH [g32031.t1]

Subsystem: Histidine metabolism